Path2Models BMID000000140670: Biotin metabolism
Organism: Salmonella gallinarum (strain 287/91 / NCTC 13346)
19 reactions and 18 genes.
The model assigns no subsystems; reactions are grouped by the KEGG pathway of their KEGG reaction, so a group may be only a fragment of its pathway. Arrows are two-way because the pipeline did not curate directions.

1. Biotinyl-5'-AMP:apo-[carboxylase] ligase (AMP-forming) (MNXR48741_i), EC 6.3.4.10, 6.3.4.11, 6.3.4.15, 6.3.4.9
   H(+) + AMP + Holo-[carboxylase] <=> biotinyl-5'-AMP + Apo-[carboxylase]  (intracellular)
   Genes: SG3463

2. biotin:CoA ligase (AMP-forming) (MNXR934_i), EC 6.2.1.11, 6.3.4.10, 6.3.4.11, 6.3.4.15, 6.3.4.9
   H(+) + ATP + biotin <=> diphosphate(3-) + biotinyl-5'-AMP  (intracellular)
   Genes: SG3463

3. 6-Carboxyhyxanoate:CoA ligase (AMP-forming) (MNXR1141_i), EC 6.2.1.14
   diphosphate(3-) + AMP + pimeloyl-CoA(5-) <=> CoA + pimelate(2-) + ATP  (intracellular)
   Genes: MetaCyc_GH9O_2721_MONOMER

4. 7,8-Diaminononanoate:carbon-dioxide cyclo-ligase (MNXR1455_i), EC 6.3.3.3
   3 H(+) + dethiobiotin(1-) + ADP + phosphate <=> 7,8-diaminononanoate cation + CO(2) + ATP  (intracellular)
   Genes: SG0775 or SG1631 or MetaCyc_GH9O_1819_MONOMER or MetaCyc_GH9O_2719_MONOMER

5. 6-Carboxyhexanoyl-CoA:L-alanine C-carboxyhexanoyltransferase (decarboxylating) (MNXR733_i), EC 2.3.1.47
   H(+) + L-alanine zwitterion + pimeloyl-CoA(5-) <=> 8-amino-7-oxononanoic acid zwitterion + CoA + CO(2)  (intracellular)
   Genes: SG0773 or MetaCyc_GH9O_2721_MONOMER

6. S-Adenosyl-L-methionine:8-amino-7-oxononanoate aminotransferase (MNXR700_i), EC 2.6.1.62
   8-amino-7-oxononanoic acid zwitterion + S-adenosyl-L-methionine <=> 7,8-diaminononanoate cation + S-adenosyl-4-methylthio-2-oxobutanoate  (intracellular)
   Genes: SG0771 or MetaCyc_GH9O_2723_MONOMER

7. RXN-11484.c (MNXR61376_i), EC 2.3.1.47
   8-amino-7-oxononanoic acid zwitterion + CO(2) + holo-[acyl-carrier protein] <=> Pimelyl-[acyl-carrier protein] + L-alanine zwitterion  (intracellular)
   Genes: SG0773

8. pimelyl-[acyl-carrier protein] methyl ester hydrolase (MNXR9407_i), EC 3.1.1.85
   Pimelyl-[acyl-carrier protein] + methanol <=> Pimelyl-[acyl-carrier protein] methyl ester + H2O  (intracellular)
   Genes: SG3929

9. pimelyl-[acyl-carrier protein]-methyl-ester:NADP+ oxidoreductase (MNXR61374_i), EC 1.3.1.10
   H(+) + NADPH + Enoylpimeloyl-[acp] methyl ester <=> Pimelyl-[acyl-carrier protein] methyl ester + NADP(+)  (intracellular)
   Genes: SG1414

10. 3-hydroxyglutaryl-[acp]-methyl-ester:NADP+ oxidoreductase (MNXR61368_i), EC 1.1.1.100
   H(+) + NADPH + 3-Ketoglutaryl-[acp] methyl ester <=> NADP(+) + 3-Hydroxyglutaryl-[acp] methyl ester  (intracellular)
   Genes: SG1927

11. 3-hydroxyglutaryl-[acp]-methyl-ester hydro-lyase (MNXR61369_i), EC 4.2.1.59
   H2O + Enoylglutaryl-[acp] methyl ester <=> 3-Hydroxyglutaryl-[acp] methyl ester  (intracellular)
   Genes: SG0231

12. glutaryl-[acp]-methyl-ester:NADP+ oxidoreductase (MNXR61370_i), EC 1.3.1.10
   H(+) + NADPH + Enoylglutaryl-[acp] methyl ester <=> NADP(+) + Glutaryl-[acp] methyl ester  (intracellular)
   Genes: SG1414

13. glutaryl-[acp]-methyl-ester:malonyl-[acyl-carrier protein] C-acyltransferase (decarboxylating) (MNXR61371_i), EC 2.3.1.179, 2.3.1.41
   CO(2) + holo-[acyl-carrier protein] + 3-Ketopimeloyl-[acp] methyl ester <=> carboxyacetyl-[acyl-carrier protein] + Glutaryl-[acp] methyl ester  (intracellular)
   Genes: SG2408 or SG1925

14. S-adenosyl-L-methionine:malonyl-CoA O-methyltransferase (MNXR61181_i), EC 2.1.1.197
   H(+) + S-adenosyl-L-homocysteine + Malonyl-[acp] methyl ester <=> S-adenosyl-L-methionine + carboxyacetyl-[acyl-carrier protein]  (intracellular)
   Genes: SG0774

15. dethiobiotin:sulfur sulfurtransferase (MNXR59220_i), EC 2.8.1.6
   2 H(+) + dethiobiotin(1-) + 2 S-adenosyl-L-methionine + 2 e(-) + a sulfur acceptor <=> biotin + 2 5'-deoxyadenosine + 2 L-methionine zwitterion  (intracellular)
   Genes: SG0772

16. Biotin sulfoxide reductase (MNXR26768_i), EC 1.-.-.-
   H2O + biotin + NADP(+) <=> H(+) + biotinate sulfoxide + NADPH  (intracellular)
   Genes: SG3789

17. malonyl-[acyl-carrier protein]-methyl-ester:malonyl-[acyl-carrier protein] C-acyltransferase (MNXR61367_i), EC 2.3.1.179, 2.3.1.41
   CO(2) + holo-[acyl-carrier protein] + 3-Ketoglutaryl-[acp] methyl ester <=> carboxyacetyl-[acyl-carrier protein] + Malonyl-[acp] methyl ester  (intracellular)
   Genes: SG2408 or SG1925

18. 3-hydroxypimeloyl-[acp]-methyl-ester:NADP+ oxidoreductase (MNXR61372_i), EC 1.1.1.100
   H(+) + NADPH + 3-Ketopimeloyl-[acp] methyl ester <=> NADP(+) + 3-Hydroxypimeloyl-[acp] methyl ester  (intracellular)
   Genes: SG1927

19. 3-hydroxypimeloyl-[acp]-methyl-ester hydro-lyase (MNXR61373_i), EC 4.2.1.59
   H2O + Enoylpimeloyl-[acp] methyl ester <=> 3-Hydroxypimeloyl-[acp] methyl ester  (intracellular)
   Genes: SG0231

Genes: SG3463, SG0772, SG0775, SG1631, MetaCyc_GH9O_1819_MONOMER, MetaCyc_GH9O_2719_MONOMER, SG0771, MetaCyc_GH9O_2723_MONOMER, SG0773, MetaCyc_GH9O_2721_MONOMER, SG3929, SG0774, SG1927, SG0231, SG1414, SG2408, SG1925, SG3789